AGORA2 Citrobacter amalonaticus Y19: Unassigned
Organism: Citrobacter amalonaticus Y19
5 reactions and 7 genes.

- ATP + proton + Propionate -> Propinol adenylate + Diphosphate in the cytosol. Propanoate:CoA ligase (AMP-forming) irreversible, encoded by g.240294.CDS.588.
- Propinol adenylate + Coenzyme A <-> AMP + proton + Propanoyl-CoA in the cytosol. Propinol Adenylate:Coa Ligase (AMP-Forming) Ec:6.2.1.17 Ec:6.2.1.1, encoded by g.240294.CDS.588. MetaNetX MNXR5630.
- ATP + D-glycerate -> 3-Phospho-D-glycerate + ADP + proton in the cytosol. ATP:(R)-Glycerate 3-Phosphotransferase Ec:2.7.1.31, encoded by (g.240294.CDS.3634 or g.240294.CDS.939 or g.240294.CDS.3876) or (g.240294.CDS.1818 or g.240294.CDS.4461). MetaNetX MNXR2756.
- Isocitrate + Nicotinamide adenine dinucleotide phosphate <-> oxalatosuccinate(3-) + proton + Nicotinamide adenine dinucleotide phosphate - reduced in the cytosol. Isocitrate:NADP+ Oxidoreductase (Decarboxylating) Ec:1.1.1.42, encoded by g.240294.CDS.1594. KEGG R01899; MetaNetX MNXR105340.
- oxalatosuccinate(3-) + proton -> 2-Oxoglutarate + Carbon dioxide in the cytosol. Oxalosuccinate:NADP+ Oxidoreductase (Decarboxylating) Ec:1.1.1.42, encoded by g.240294.CDS.1594. KEGG R00268; MetaNetX MNXR105305.